Glycerol-3-phosphate dehydrogenase [NAD(+)], cytoplasmic (gene GPD1, UniProt P21695, HMDBP00837, locus 12q12-q13); also called GPD-C, GPDH-C (part 53 of 162)

Organism: Homo sapiens

Pathways
Cardiolipin Biosynthesis CL(i-13:0/18:2(9Z,11Z)/i-21:0/a-13:0) (SMP55209); Cardiolipin Biosynthesis CL(i-13:0/18:2(9Z,11Z)/i-21:0/a-15:0) (SMP55210); Cardiolipin Biosynthesis CL(i-13:0/18:2(9Z,11Z)/i-21:0/a-17:0) (SMP55211); Cardiolipin Biosynthesis CL(i-13:0/18:2(9Z,11Z)/i-21:0/a-21:0) (SMP55212); Cardiolipin Biosynthesis CL(i-13:0/18:2(9Z,11Z)/i-21:0/a-25:0) (SMP55213); Cardiolipin Biosynthesis CL(i-13:0/18:2(9Z,11Z)/i-21:0/i-12:0) (SMP55214); Cardiolipin Biosynthesis CL(i-13:0/18:2(9Z,11Z)/i-21:0/i-13:0) (SMP55215); Cardiolipin Biosynthesis CL(i-13:0/18:2(9Z,11Z)/i-21:0/i-14:0) (SMP55216); Cardiolipin Biosynthesis CL(i-13:0/18:2(9Z,11Z)/i-21:0/i-15:0) (SMP55217); Cardiolipin Biosynthesis CL(i-13:0/18:2(9Z,11Z)/i-21:0/i-16:0) (SMP55218); Cardiolipin Biosynthesis CL(i-13:0/18:2(9Z,11Z)/i-21:0/i-17:0) (SMP55219); Cardiolipin Biosynthesis CL(i-13:0/18:2(9Z,11Z)/i-21:0/i-18:0) (SMP55220); Cardiolipin Biosynthesis CL(i-13:0/18:2(9Z,11Z)/i-21:0/i-19:0) (SMP55221); Cardiolipin Biosynthesis CL(i-13:0/18:2(9Z,11Z)/i-21:0/i-20:0) (SMP55222); Cardiolipin Biosynthesis CL(i-13:0/18:2(9Z,11Z)/i-21:0/i-21:0) (SMP55223); Cardiolipin Biosynthesis CL(i-13:0/18:2(9Z,11Z)/i-21:0/i-22:0) (SMP55224); Cardiolipin Biosynthesis CL(i-13:0/18:2(9Z,11Z)/i-21:0/i-24:0) (SMP55225); Cardiolipin Biosynthesis CL(i-13:0/18:2(9Z,11Z)/i-22:0/18:2(9Z,11Z)) (SMP55226); Cardiolipin Biosynthesis CL(i-13:0/18:2(9Z,11Z)/i-22:0/a-13:0) (SMP55227); Cardiolipin Biosynthesis CL(i-13:0/18:2(9Z,11Z)/i-22:0/a-15:0) (SMP55228); Cardiolipin Biosynthesis CL(i-13:0/18:2(9Z,11Z)/i-22:0/a-17:0) (SMP55229); Cardiolipin Biosynthesis CL(i-13:0/18:2(9Z,11Z)/i-22:0/a-21:0) (SMP55230); Cardiolipin Biosynthesis CL(i-13:0/18:2(9Z,11Z)/i-22:0/a-25:0) (SMP55231); Cardiolipin Biosynthesis CL(i-13:0/18:2(9Z,11Z)/i-22:0/i-12:0) (SMP55232); Cardiolipin Biosynthesis CL(i-13:0/18:2(9Z,11Z)/i-22:0/i-13:0) (SMP55233); Cardiolipin Biosynthesis CL(i-13:0/18:2(9Z,11Z)/i-22:0/i-14:0) (SMP55234); Cardiolipin Biosynthesis CL(i-13:0/18:2(9Z,11Z)/i-22:0/i-15:0) (SMP55235); Cardiolipin Biosynthesis CL(i-13:0/18:2(9Z,11Z)/i-22:0/i-16:0) (SMP55236); Cardiolipin Biosynthesis CL(i-13:0/18:2(9Z,11Z)/i-22:0/i-17:0) (SMP55237); Cardiolipin Biosynthesis CL(i-13:0/18:2(9Z,11Z)/i-22:0/i-18:0) (SMP55238); Cardiolipin Biosynthesis CL(i-13:0/18:2(9Z,11Z)/i-22:0/i-19:0) (SMP55239); Cardiolipin Biosynthesis CL(i-13:0/18:2(9Z,11Z)/i-22:0/i-20:0) (SMP55240); Cardiolipin Biosynthesis CL(i-13:0/18:2(9Z,11Z)/i-22:0/i-21:0) (SMP55241); Cardiolipin Biosynthesis CL(i-13:0/18:2(9Z,11Z)/i-22:0/i-22:0) (SMP55242); Cardiolipin Biosynthesis CL(i-13:0/18:2(9Z,11Z)/i-22:0/i-24:0) (SMP55243); Cardiolipin Biosynthesis CL(i-13:0/18:2(9Z,11Z)/i-24:0/18:2(9Z,11Z)) (SMP55244); Cardiolipin Biosynthesis CL(i-13:0/18:2(9Z,11Z)/i-24:0/a-13:0) (SMP55245); Cardiolipin Biosynthesis CL(i-13:0/18:2(9Z,11Z)/i-24:0/a-15:0) (SMP55246); Cardiolipin Biosynthesis CL(i-13:0/18:2(9Z,11Z)/i-24:0/a-17:0) (SMP55247); Cardiolipin Biosynthesis CL(i-13:0/18:2(9Z,11Z)/i-24:0/a-21:0) (SMP55248); Cardiolipin Biosynthesis CL(i-13:0/18:2(9Z,11Z)/i-24:0/a-25:0) (SMP55249); Cardiolipin Biosynthesis CL(i-13:0/18:2(9Z,11Z)/i-24:0/i-12:0) (SMP55250); Cardiolipin Biosynthesis CL(i-13:0/18:2(9Z,11Z)/i-24:0/i-13:0) (SMP55251); Cardiolipin Biosynthesis CL(i-13:0/18:2(9Z,11Z)/i-24:0/i-14:0) (SMP55252); Cardiolipin Biosynthesis CL(i-13:0/18:2(9Z,11Z)/i-24:0/i-15:0) (SMP55253); Cardiolipin Biosynthesis CL(i-13:0/18:2(9Z,11Z)/i-24:0/i-16:0) (SMP55254); Cardiolipin Biosynthesis CL(i-13:0/18:2(9Z,11Z)/i-24:0/i-17:0) (SMP55255); Cardiolipin Biosynthesis CL(i-13:0/18:2(9Z,11Z)/i-24:0/i-18:0) (SMP55256); Cardiolipin Biosynthesis CL(i-13:0/18:2(9Z,11Z)/i-24:0/i-19:0) (SMP55257); Cardiolipin Biosynthesis CL(i-13:0/18:2(9Z,11Z)/i-24:0/i-20:0) (SMP55258); Cardiolipin Biosynthesis CL(i-13:0/18:2(9Z,11Z)/i-24:0/i-21:0) (SMP55259); Cardiolipin Biosynthesis CL(i-13:0/18:2(9Z,11Z)/i-24:0/i-22:0) (SMP55260); Cardiolipin Biosynthesis CL(i-13:0/18:2(9Z,11Z)/i-24:0/i-24:0) (SMP55261); Cardiolipin Biosynthesis CL(i-13:0/a-13:0/18:2(9Z,11Z)/18:2(9Z,11Z)) (SMP55262); Cardiolipin Biosynthesis CL(i-13:0/a-13:0/18:2(9Z,11Z)/a-13:0) (SMP55263); Cardiolipin Biosynthesis CL(i-13:0/a-13:0/18:2(9Z,11Z)/a-15:0) (SMP55264); Cardiolipin Biosynthesis CL(i-13:0/a-13:0/18:2(9Z,11Z)/a-17:0) (SMP55265); Cardiolipin Biosynthesis CL(i-13:0/a-13:0/18:2(9Z,11Z)/a-21:0) (SMP55266); Cardiolipin Biosynthesis CL(i-13:0/a-13:0/18:2(9Z,11Z)/a-25:0) (SMP55267); Cardiolipin Biosynthesis CL(i-13:0/a-13:0/18:2(9Z,11Z)/i-12:0) (SMP55268); Cardiolipin Biosynthesis CL(i-13:0/a-13:0/18:2(9Z,11Z)/i-13:0) (SMP55269); Cardiolipin Biosynthesis CL(i-13:0/a-13:0/18:2(9Z,11Z)/i-14:0) (SMP55270); Cardiolipin Biosynthesis CL(i-13:0/a-13:0/18:2(9Z,11Z)/i-15:0) (SMP55271); Cardiolipin Biosynthesis CL(i-13:0/a-13:0/18:2(9Z,11Z)/i-16:0) (SMP55272); Cardiolipin Biosynthesis CL(i-13:0/a-13:0/18:2(9Z,11Z)/i-17:0) (SMP55273); Cardiolipin Biosynthesis CL(i-13:0/a-13:0/18:2(9Z,11Z)/i-18:0) (SMP55274); Cardiolipin Biosynthesis CL(i-13:0/a-13:0/18:2(9Z,11Z)/i-19:0) (SMP55275); Cardiolipin Biosynthesis CL(i-13:0/a-13:0/18:2(9Z,11Z)/i-20:0) (SMP55276); Cardiolipin Biosynthesis CL(i-13:0/a-13:0/18:2(9Z,11Z)/i-21:0) (SMP55277); Cardiolipin Biosynthesis CL(i-13:0/a-13:0/18:2(9Z,11Z)/i-22:0) (SMP55278); Cardiolipin Biosynthesis CL(i-13:0/a-13:0/18:2(9Z,11Z)/i-24:0) (SMP55279); Cardiolipin Biosynthesis CL(i-13:0/a-13:0/a-13:0/18:2(9Z,11Z)) (SMP55280); Cardiolipin Biosynthesis CL(i-13:0/a-13:0/a-13:0/a-13:0) (SMP55281); Cardiolipin Biosynthesis CL(i-13:0/a-13:0/a-13:0/a-15:0) (SMP55282); Cardiolipin Biosynthesis CL(i-13:0/a-13:0/a-13:0/a-17:0) (SMP55283); Cardiolipin Biosynthesis CL(i-13:0/a-13:0/a-13:0/a-21:0) (SMP55284); Cardiolipin Biosynthesis CL(i-13:0/a-13:0/a-13:0/a-25:0) (SMP55285); Cardiolipin Biosynthesis CL(i-13:0/a-13:0/a-13:0/i-12:0) (SMP55286); Cardiolipin Biosynthesis CL(i-13:0/a-13:0/a-13:0/i-13:0) (SMP55287); Cardiolipin Biosynthesis CL(i-13:0/a-13:0/a-13:0/i-14:0) (SMP55288); Cardiolipin Biosynthesis CL(i-13:0/a-13:0/a-13:0/i-15:0) (SMP55289); Cardiolipin Biosynthesis CL(i-13:0/a-13:0/a-13:0/i-16:0) (SMP55290); Cardiolipin Biosynthesis CL(i-13:0/a-13:0/a-13:0/i-17:0) (SMP55291); Cardiolipin Biosynthesis CL(i-13:0/a-13:0/a-13:0/i-18:0) (SMP55292); Cardiolipin Biosynthesis CL(i-13:0/a-13:0/a-13:0/i-19:0) (SMP55293); Cardiolipin Biosynthesis CL(i-13:0/a-13:0/a-13:0/i-20:0) (SMP55294); Cardiolipin Biosynthesis CL(i-13:0/a-13:0/a-13:0/i-21:0) (SMP55295); Cardiolipin Biosynthesis CL(i-13:0/a-13:0/a-13:0/i-22:0) (SMP55296); Cardiolipin Biosynthesis CL(i-13:0/a-13:0/a-13:0/i-24:0) (SMP55297); Cardiolipin Biosynthesis CL(i-13:0/a-13:0/a-15:0/18:2(9Z,11Z)) (SMP55298); Cardiolipin Biosynthesis CL(i-13:0/a-13:0/a-15:0/a-13:0) (SMP55299); Cardiolipin Biosynthesis CL(i-13:0/a-13:0/a-15:0/a-15:0) (SMP55300); Cardiolipin Biosynthesis CL(i-13:0/a-13:0/a-15:0/a-17:0) (SMP55301); Cardiolipin Biosynthesis CL(i-13:0/a-13:0/a-15:0/a-21:0) (SMP55302); Cardiolipin Biosynthesis CL(i-13:0/a-13:0/a-15:0/a-25:0) (SMP55303); Cardiolipin Biosynthesis CL(i-13:0/a-13:0/a-15:0/i-12:0) (SMP55304); Cardiolipin Biosynthesis CL(i-13:0/a-13:0/a-15:0/i-13:0) (SMP55305); Cardiolipin Biosynthesis CL(i-13:0/a-13:0/a-15:0/i-14:0) (SMP55306); Cardiolipin Biosynthesis CL(i-13:0/a-13:0/a-15:0/i-15:0) (SMP55307); Cardiolipin Biosynthesis CL(i-13:0/a-13:0/a-15:0/i-16:0) (SMP55308); Cardiolipin Biosynthesis CL(i-13:0/a-13:0/a-15:0/i-17:0) (SMP55309); Cardiolipin Biosynthesis CL(i-13:0/a-13:0/a-15:0/i-18:0) (SMP55310); Cardiolipin Biosynthesis CL(i-13:0/a-13:0/a-15:0/i-19:0) (SMP55311); Cardiolipin Biosynthesis CL(i-13:0/a-13:0/a-15:0/i-20:0) (SMP55312); Cardiolipin Biosynthesis CL(i-13:0/a-13:0/a-15:0/i-21:0) (SMP55313); Cardiolipin Biosynthesis CL(i-13:0/a-13:0/a-15:0/i-22:0) (SMP55314); Cardiolipin Biosynthesis CL(i-13:0/a-13:0/a-15:0/i-24:0) (SMP55315); Cardiolipin Biosynthesis CL(i-13:0/a-13:0/a-17:0/18:2(9Z,11Z)) (SMP55316); Cardiolipin Biosynthesis CL(i-13:0/a-13:0/a-17:0/a-13:0) (SMP55317); Cardiolipin Biosynthesis CL(i-13:0/a-13:0/a-17:0/a-15:0) (SMP55318); Cardiolipin Biosynthesis CL(i-13:0/a-13:0/a-17:0/a-17:0) (SMP55319); Cardiolipin Biosynthesis CL(i-13:0/a-13:0/a-17:0/a-21:0) (SMP55320); Cardiolipin Biosynthesis CL(i-13:0/a-13:0/a-17:0/a-25:0) (SMP55321); Cardiolipin Biosynthesis CL(i-13:0/a-13:0/a-17:0/i-12:0) (SMP55322); Cardiolipin Biosynthesis CL(i-13:0/a-13:0/a-17:0/i-13:0) (SMP55323); Cardiolipin Biosynthesis CL(i-13:0/a-13:0/a-17:0/i-14:0) (SMP55324); Cardiolipin Biosynthesis CL(i-13:0/a-13:0/a-17:0/i-15:0) (SMP55325); Cardiolipin Biosynthesis CL(i-13:0/a-13:0/a-17:0/i-16:0) (SMP55326); Cardiolipin Biosynthesis CL(i-13:0/a-13:0/a-17:0/i-17:0) (SMP55327); Cardiolipin Biosynthesis CL(i-13:0/a-13:0/a-17:0/i-18:0) (SMP55328); Cardiolipin Biosynthesis CL(i-13:0/a-13:0/a-17:0/i-19:0) (SMP55329); Cardiolipin Biosynthesis CL(i-13:0/a-13:0/a-17:0/i-20:0) (SMP55330); Cardiolipin Biosynthesis CL(i-13:0/a-13:0/a-17:0/i-21:0) (SMP55331); Cardiolipin Biosynthesis CL(i-13:0/a-13:0/a-17:0/i-22:0) (SMP55332); Cardiolipin Biosynthesis CL(i-13:0/a-13:0/a-17:0/i-24:0) (SMP55333); Cardiolipin Biosynthesis CL(i-13:0/a-13:0/a-21:0/18:2(9Z,11Z)) (SMP55334); Cardiolipin Biosynthesis CL(i-13:0/a-13:0/a-21:0/a-13:0) (SMP55335); Cardiolipin Biosynthesis CL(i-13:0/a-13:0/a-21:0/a-15:0) (SMP55336); Cardiolipin Biosynthesis CL(i-13:0/a-13:0/a-21:0/a-17:0) (SMP55337); Cardiolipin Biosynthesis CL(i-13:0/a-13:0/a-21:0/a-21:0) (SMP55338); Cardiolipin Biosynthesis CL(i-13:0/a-13:0/a-21:0/a-25:0) (SMP55340); Cardiolipin Biosynthesis CL(i-13:0/a-13:0/a-21:0/i-12:0) (SMP55341); Cardiolipin Biosynthesis CL(i-13:0/a-13:0/a-21:0/i-13:0) (SMP55342); Cardiolipin Biosynthesis CL(i-13:0/a-13:0/a-21:0/i-14:0) (SMP55343); Cardiolipin Biosynthesis CL(i-13:0/a-13:0/a-21:0/i-15:0) (SMP55344); Cardiolipin Biosynthesis CL(i-13:0/a-13:0/a-21:0/i-16:0) (SMP55345); Cardiolipin Biosynthesis CL(i-13:0/a-13:0/a-21:0/i-17:0) (SMP55346); Cardiolipin Biosynthesis CL(i-13:0/a-13:0/a-21:0/i-18:0) (SMP55347); Cardiolipin Biosynthesis CL(i-13:0/a-13:0/a-21:0/i-19:0) (SMP55348); Cardiolipin Biosynthesis CL(i-13:0/a-13:0/a-21:0/i-20:0) (SMP55349); Cardiolipin Biosynthesis CL(i-13:0/a-13:0/a-21:0/i-21:0) (SMP55350); Cardiolipin Biosynthesis CL(i-13:0/a-13:0/a-21:0/i-22:0) (SMP55351); Cardiolipin Biosynthesis CL(i-13:0/a-13:0/a-21:0/i-24:0) (SMP55352); Cardiolipin Biosynthesis CL(i-13:0/a-13:0/a-25:0/18:2(9Z,11Z)) (SMP55353); Cardiolipin Biosynthesis CL(i-13:0/a-13:0/a-25:0/a-13:0) (SMP55354); Cardiolipin Biosynthesis CL(i-13:0/a-13:0/a-25:0/a-15:0) (SMP55355); Cardiolipin Biosynthesis CL(i-13:0/a-13:0/a-25:0/a-17:0) (SMP55356); Cardiolipin Biosynthesis CL(i-13:0/a-13:0/a-25:0/a-21:0) (SMP55357); Cardiolipin Biosynthesis CL(i-13:0/a-13:0/a-25:0/a-25:0) (SMP55358); Cardiolipin Biosynthesis CL(i-13:0/a-13:0/a-25:0/i-12:0) (SMP55359); Cardiolipin Biosynthesis CL(i-13:0/a-13:0/a-25:0/i-13:0) (SMP55360); Cardiolipin Biosynthesis CL(i-13:0/a-13:0/a-25:0/i-14:0) (SMP55361); Cardiolipin Biosynthesis CL(i-13:0/a-13:0/a-25:0/i-15:0) (SMP55362); Cardiolipin Biosynthesis CL(i-13:0/a-13:0/a-25:0/i-16:0) (SMP55363); Cardiolipin Biosynthesis CL(i-13:0/a-13:0/a-25:0/i-17:0) (SMP55364); Cardiolipin Biosynthesis CL(i-13:0/a-13:0/a-25:0/i-18:0) (SMP55365); Cardiolipin Biosynthesis CL(i-13:0/a-13:0/a-25:0/i-19:0) (SMP55366); Cardiolipin Biosynthesis CL(i-13:0/a-13:0/a-25:0/i-20:0) (SMP55367); Cardiolipin Biosynthesis CL(i-13:0/a-13:0/a-25:0/i-21:0) (SMP55368); Cardiolipin Biosynthesis CL(i-13:0/a-13:0/a-25:0/i-22:0) (SMP55369); Cardiolipin Biosynthesis CL(i-13:0/a-13:0/a-25:0/i-24:0) (SMP55370); Cardiolipin Biosynthesis CL(i-13:0/a-13:0/i-12:0/18:2(9Z,11Z)) (SMP55371); Cardiolipin Biosynthesis CL(i-13:0/a-13:0/i-12:0/a-13:0) (SMP55372); Cardiolipin Biosynthesis CL(i-13:0/a-13:0/i-12:0/a-15:0) (SMP55373); Cardiolipin Biosynthesis CL(i-13:0/a-13:0/i-12:0/a-17:0) (SMP55374); Cardiolipin Biosynthesis CL(i-13:0/a-13:0/i-12:0/a-21:0) (SMP55375); Cardiolipin Biosynthesis CL(i-13:0/a-13:0/i-12:0/a-25:0) (SMP55376); Cardiolipin Biosynthesis CL(i-13:0/a-13:0/i-12:0/i-12:0) (SMP55377); Cardiolipin Biosynthesis CL(i-13:0/a-13:0/i-12:0/i-13:0) (SMP55378); Cardiolipin Biosynthesis CL(i-13:0/a-13:0/i-12:0/i-14:0) (SMP55379); Cardiolipin Biosynthesis CL(i-13:0/a-13:0/i-12:0/i-15:0) (SMP55380); Cardiolipin Biosynthesis CL(i-13:0/a-13:0/i-12:0/i-16:0) (SMP55381); Cardiolipin Biosynthesis CL(i-13:0/a-13:0/i-12:0/i-17:0) (SMP55382); Cardiolipin Biosynthesis CL(i-13:0/a-13:0/i-12:0/i-18:0) (SMP55383); Cardiolipin Biosynthesis CL(i-13:0/a-13:0/i-12:0/i-19:0) (SMP55384); Cardiolipin Biosynthesis CL(i-13:0/a-13:0/i-12:0/i-20:0) (SMP55385); Cardiolipin Biosynthesis CL(i-13:0/a-13:0/i-12:0/i-21:0) (SMP55386); Cardiolipin Biosynthesis CL(i-13:0/a-13:0/i-12:0/i-22:0) (SMP55387); Cardiolipin Biosynthesis CL(i-13:0/a-13:0/i-12:0/i-24:0) (SMP55388); Cardiolipin Biosynthesis CL(i-13:0/a-13:0/i-13:0/18:2(9Z,11Z)) (SMP55389); Cardiolipin Biosynthesis CL(i-13:0/a-13:0/i-13:0/a-13:0) (SMP55390); Cardiolipin Biosynthesis CL(i-13:0/a-13:0/i-13:0/a-15:0) (SMP55391); Cardiolipin Biosynthesis CL(i-13:0/a-13:0/i-13:0/a-17:0) (SMP55392); Cardiolipin Biosynthesis CL(i-13:0/a-13:0/i-13:0/a-21:0) (SMP55393); Cardiolipin Biosynthesis CL(i-13:0/a-13:0/i-13:0/a-25:0) (SMP55394); Cardiolipin Biosynthesis CL(i-13:0/a-13:0/i-13:0/i-12:0) (SMP55395); Cardiolipin Biosynthesis CL(i-13:0/a-13:0/i-13:0/i-13:0) (SMP55396); Cardiolipin Biosynthesis CL(i-13:0/a-13:0/i-13:0/i-14:0) (SMP55397); Cardiolipin Biosynthesis CL(i-13:0/a-13:0/i-13:0/i-15:0) (SMP55398); Cardiolipin Biosynthesis CL(i-13:0/a-13:0/i-13:0/i-16:0) (SMP55399); Cardiolipin Biosynthesis CL(i-13:0/a-13:0/i-13:0/i-17:0) (SMP55400); Cardiolipin Biosynthesis CL(i-13:0/a-13:0/i-13:0/i-18:0) (SMP55401); Cardiolipin Biosynthesis CL(i-13:0/a-13:0/i-13:0/i-19:0) (SMP55402); Cardiolipin Biosynthesis CL(i-13:0/a-13:0/i-13:0/i-20:0) (SMP55403); Cardiolipin Biosynthesis CL(i-13:0/a-13:0/i-13:0/i-21:0) (SMP55404); Cardiolipin Biosynthesis CL(i-13:0/a-13:0/i-13:0/i-22:0) (SMP55405); Cardiolipin Biosynthesis CL(i-13:0/a-13:0/i-13:0/i-24:0) (SMP55406); Cardiolipin Biosynthesis CL(i-13:0/a-13:0/i-14:0/18:2(9Z,11Z)) (SMP55407); Cardiolipin Biosynthesis CL(i-13:0/a-13:0/i-14:0/a-13:0) (SMP55408); Cardiolipin Biosynthesis CL(i-13:0/a-13:0/i-14:0/a-15:0) (SMP55409); Cardiolipin Biosynthesis CL(i-13:0/a-13:0/i-14:0/a-17:0) (SMP55410); Cardiolipin Biosynthesis CL(i-13:0/a-13:0/i-14:0/a-21:0) (SMP55411); Cardiolipin Biosynthesis CL(i-13:0/a-13:0/i-14:0/a-25:0) (SMP55412); Cardiolipin Biosynthesis CL(i-13:0/a-13:0/i-14:0/i-12:0) (SMP55413); Cardiolipin Biosynthesis CL(i-13:0/a-13:0/i-14:0/i-13:0) (SMP55414); Cardiolipin Biosynthesis CL(i-13:0/a-13:0/i-14:0/i-14:0) (SMP55415); Cardiolipin Biosynthesis CL(i-13:0/a-13:0/i-14:0/i-15:0) (SMP55416); Cardiolipin Biosynthesis CL(i-13:0/a-13:0/i-14:0/i-16:0) (SMP55417); Cardiolipin Biosynthesis CL(i-13:0/a-13:0/i-14:0/i-17:0) (SMP55418); Cardiolipin Biosynthesis CL(i-13:0/a-13:0/i-14:0/i-18:0) (SMP55419); Cardiolipin Biosynthesis CL(i-13:0/a-13:0/i-14:0/i-19:0) (SMP55420); Cardiolipin Biosynthesis CL(i-13:0/a-13:0/i-14:0/i-20:0) (SMP55421); Cardiolipin Biosynthesis CL(i-13:0/a-13:0/i-14:0/i-21:0) (SMP55422); Cardiolipin Biosynthesis CL(i-13:0/a-13:0/i-14:0/i-22:0) (SMP55423); Cardiolipin Biosynthesis CL(i-13:0/a-13:0/i-14:0/i-24:0) (SMP55424); Cardiolipin Biosynthesis CL(i-13:0/a-13:0/i-15:0/18:2(9Z,11Z)) (SMP55425); Cardiolipin Biosynthesis CL(i-13:0/a-13:0/i-15:0/a-13:0) (SMP55426); Cardiolipin Biosynthesis CL(i-13:0/a-13:0/i-15:0/a-15:0) (SMP55427); Cardiolipin Biosynthesis CL(i-13:0/a-13:0/i-15:0/a-17:0) (SMP55428); Cardiolipin Biosynthesis CL(i-13:0/a-13:0/i-15:0/a-21:0) (SMP55429); Cardiolipin Biosynthesis CL(i-13:0/a-13:0/i-15:0/a-25:0) (SMP55430); Cardiolipin Biosynthesis CL(i-13:0/a-13:0/i-15:0/i-12:0) (SMP55431); Cardiolipin Biosynthesis CL(i-13:0/a-13:0/i-15:0/i-13:0) (SMP55432); Cardiolipin Biosynthesis CL(i-13:0/a-13:0/i-15:0/i-14:0) (SMP55433); Cardiolipin Biosynthesis CL(i-13:0/a-13:0/i-15:0/i-15:0) (SMP55434); Cardiolipin Biosynthesis CL(i-13:0/a-13:0/i-15:0/i-16:0) (SMP55435); Cardiolipin Biosynthesis CL(i-13:0/a-13:0/i-15:0/i-17:0) (SMP55436); Cardiolipin Biosynthesis CL(i-13:0/a-13:0/i-15:0/i-18:0) (SMP55437); Cardiolipin Biosynthesis CL(i-13:0/a-13:0/i-15:0/i-19:0) (SMP55438); Cardiolipin Biosynthesis CL(i-13:0/a-13:0/i-15:0/i-20:0) (SMP55439); Cardiolipin Biosynthesis CL(i-13:0/a-13:0/i-15:0/i-21:0) (SMP55440); Cardiolipin Biosynthesis CL(i-13:0/a-13:0/i-15:0/i-22:0) (SMP55441); Cardiolipin Biosynthesis CL(i-13:0/a-13:0/i-15:0/i-24:0) (SMP55442); Cardiolipin Biosynthesis CL(i-13:0/a-13:0/i-16:0/18:2(9Z,11Z)) (SMP55443); Cardiolipin Biosynthesis CL(i-13:0/a-13:0/i-16:0/a-13:0) (SMP55444); Cardiolipin Biosynthesis CL(i-13:0/a-13:0/i-16:0/a-15:0) (SMP55445); Cardiolipin Biosynthesis CL(i-13:0/a-13:0/i-16:0/a-17:0) (SMP55446); Cardiolipin Biosynthesis CL(i-13:0/a-13:0/i-16:0/a-21:0) (SMP55447); Cardiolipin Biosynthesis CL(i-13:0/a-13:0/i-16:0/a-25:0) (SMP55448); Cardiolipin Biosynthesis CL(i-13:0/a-13:0/i-16:0/i-12:0) (SMP55449); Cardiolipin Biosynthesis CL(i-13:0/a-13:0/i-16:0/i-13:0) (SMP55450); Cardiolipin Biosynthesis CL(i-13:0/a-13:0/i-16:0/i-14:0) (SMP55451); Cardiolipin Biosynthesis CL(i-13:0/a-13:0/i-16:0/i-15:0) (SMP55452); Cardiolipin Biosynthesis CL(i-13:0/a-13:0/i-16:0/i-16:0) (SMP55453); Cardiolipin Biosynthesis CL(i-13:0/a-13:0/i-16:0/i-17:0) (SMP55454); Cardiolipin Biosynthesis CL(i-13:0/a-13:0/i-16:0/i-18:0) (SMP55455); Cardiolipin Biosynthesis CL(i-13:0/a-13:0/i-16:0/i-19:0) (SMP55456); Cardiolipin Biosynthesis CL(i-13:0/a-13:0/i-16:0/i-20:0) (SMP55457); Cardiolipin Biosynthesis CL(i-13:0/a-13:0/i-16:0/i-21:0) (SMP55458); Cardiolipin Biosynthesis CL(i-13:0/a-13:0/i-16:0/i-22:0) (SMP55459); Cardiolipin Biosynthesis CL(i-13:0/a-13:0/i-16:0/i-24:0) (SMP55460); Cardiolipin Biosynthesis CL(i-13:0/a-13:0/i-17:0/18:2(9Z,11Z)) (SMP55461); Cardiolipin Biosynthesis CL(i-13:0/a-13:0/i-17:0/a-13:0) (SMP55462); Cardiolipin Biosynthesis CL(i-13:0/a-13:0/i-17:0/a-15:0) (SMP55463); Cardiolipin Biosynthesis CL(i-13:0/a-13:0/i-17:0/a-17:0) (SMP55464); Cardiolipin Biosynthesis CL(i-13:0/a-13:0/i-17:0/a-21:0) (SMP55465); Cardiolipin Biosynthesis CL(i-13:0/a-13:0/i-17:0/a-25:0) (SMP55466); Cardiolipin Biosynthesis CL(i-13:0/a-13:0/i-17:0/i-12:0) (SMP55467); Cardiolipin Biosynthesis CL(i-13:0/a-13:0/i-17:0/i-13:0) (SMP55468); Cardiolipin Biosynthesis CL(i-13:0/a-13:0/i-17:0/i-14:0) (SMP55469); Cardiolipin Biosynthesis CL(i-13:0/a-13:0/i-17:0/i-15:0) (SMP55470); Cardiolipin Biosynthesis CL(i-13:0/a-13:0/i-17:0/i-16:0) (SMP55471); Cardiolipin Biosynthesis CL(i-13:0/a-13:0/i-17:0/i-17:0) (SMP55472); Cardiolipin Biosynthesis CL(i-13:0/a-13:0/i-17:0/i-18:0) (SMP55473); Cardiolipin Biosynthesis CL(i-13:0/a-13:0/i-17:0/i-19:0) (SMP55474); Cardiolipin Biosynthesis CL(i-13:0/a-13:0/i-17:0/i-20:0) (SMP55475); Cardiolipin Biosynthesis CL(i-13:0/a-13:0/i-17:0/i-21:0) (SMP55476); Cardiolipin Biosynthesis CL(i-13:0/a-13:0/i-17:0/i-22:0) (SMP55477); Cardiolipin Biosynthesis CL(i-13:0/a-13:0/i-17:0/i-24:0) (SMP55478); Cardiolipin Biosynthesis CL(i-13:0/a-13:0/i-18:0/18:2(9Z,11Z)) (SMP55479); Cardiolipin Biosynthesis CL(i-13:0/a-13:0/i-18:0/a-13:0) (SMP55480); Cardiolipin Biosynthesis CL(i-13:0/a-13:0/i-18:0/a-15:0) (SMP55481); Cardiolipin Biosynthesis CL(i-13:0/a-13:0/i-18:0/a-17:0) (SMP55482); Cardiolipin Biosynthesis CL(i-13:0/a-13:0/i-18:0/a-21:0) (SMP55483); Cardiolipin Biosynthesis CL(i-13:0/a-13:0/i-18:0/a-25:0) (SMP55484); Cardiolipin Biosynthesis CL(i-13:0/a-13:0/i-18:0/i-12:0) (SMP55485); Cardiolipin Biosynthesis CL(i-13:0/a-13:0/i-18:0/i-13:0) (SMP55486); Cardiolipin Biosynthesis CL(i-13:0/a-13:0/i-18:0/i-14:0) (SMP55487); Cardiolipin Biosynthesis CL(i-13:0/a-13:0/i-18:0/i-15:0) (SMP55488); Cardiolipin Biosynthesis CL(i-13:0/a-13:0/i-18:0/i-16:0) (SMP55489); Cardiolipin Biosynthesis CL(i-13:0/a-13:0/i-18:0/i-17:0) (SMP55490); Cardiolipin Biosynthesis CL(i-13:0/a-13:0/i-18:0/i-18:0) (SMP55491); Cardiolipin Biosynthesis CL(i-13:0/a-13:0/i-18:0/i-19:0) (SMP55492); Cardiolipin Biosynthesis CL(i-13:0/a-13:0/i-18:0/i-20:0) (SMP55493); Cardiolipin Biosynthesis CL(i-13:0/a-13:0/i-18:0/i-21:0) (SMP55494); Cardiolipin Biosynthesis CL(i-13:0/a-13:0/i-18:0/i-22:0) (SMP55495); Cardiolipin Biosynthesis CL(i-13:0/a-13:0/i-18:0/i-24:0) (SMP55496); Cardiolipin Biosynthesis CL(i-13:0/a-13:0/i-19:0/18:2(9Z,11Z)) (SMP55497); Cardiolipin Biosynthesis CL(i-13:0/a-13:0/i-19:0/a-13:0) (SMP55498); Cardiolipin Biosynthesis CL(i-13:0/a-13:0/i-19:0/a-15:0) (SMP55499); Cardiolipin Biosynthesis CL(i-13:0/a-13:0/i-19:0/a-17:0) (SMP55500); Cardiolipin Biosynthesis CL(i-13:0/a-13:0/i-19:0/a-21:0) (SMP55501); Cardiolipin Biosynthesis CL(i-13:0/a-13:0/i-19:0/a-25:0) (SMP55502); Cardiolipin Biosynthesis CL(i-13:0/a-13:0/i-19:0/i-12:0) (SMP55503); Cardiolipin Biosynthesis CL(i-13:0/a-13:0/i-19:0/i-13:0) (SMP55504); Cardiolipin Biosynthesis CL(i-13:0/a-13:0/i-19:0/i-14:0) (SMP55505); Cardiolipin Biosynthesis CL(i-13:0/a-13:0/i-19:0/i-15:0) (SMP55506); Cardiolipin Biosynthesis CL(i-13:0/a-13:0/i-19:0/i-16:0) (SMP55507); Cardiolipin Biosynthesis CL(i-13:0/a-13:0/i-19:0/i-17:0) (SMP55508); Cardiolipin Biosynthesis CL(i-13:0/a-13:0/i-19:0/i-18:0) (SMP55509); Cardiolipin Biosynthesis CL(i-13:0/a-13:0/i-19:0/i-19:0) (SMP55510); Cardiolipin Biosynthesis CL(i-13:0/a-13:0/i-19:0/i-20:0) (SMP55511); Cardiolipin Biosynthesis CL(i-13:0/a-13:0/i-19:0/i-21:0) (SMP55512); Cardiolipin Biosynthesis CL(i-13:0/a-13:0/i-19:0/i-22:0) (SMP55513); Cardiolipin Biosynthesis CL(i-13:0/a-13:0/i-19:0/i-24:0) (SMP55514); Cardiolipin Biosynthesis CL(i-13:0/a-13:0/i-20:0/18:2(9Z,11Z)) (SMP55515); Cardiolipin Biosynthesis CL(i-13:0/a-13:0/i-20:0/a-13:0) (SMP55516); Cardiolipin Biosynthesis CL(i-13:0/a-13:0/i-20:0/a-15:0) (SMP55517); Cardiolipin Biosynthesis CL(i-13:0/a-13:0/i-20:0/a-17:0) (SMP55518); Cardiolipin Biosynthesis CL(i-13:0/a-13:0/i-20:0/a-21:0) (SMP55519); Cardiolipin Biosynthesis CL(i-13:0/a-13:0/i-20:0/a-25:0) (SMP55520); Cardiolipin Biosynthesis CL(i-13:0/a-13:0/i-20:0/i-12:0) (SMP55521); Cardiolipin Biosynthesis CL(i-13:0/a-13:0/i-20:0/i-13:0) (SMP55522); Cardiolipin Biosynthesis CL(i-13:0/a-13:0/i-20:0/i-14:0) (SMP55523); Cardiolipin Biosynthesis CL(i-13:0/a-13:0/i-20:0/i-15:0) (SMP55524); Cardiolipin Biosynthesis CL(i-13:0/a-13:0/i-20:0/i-16:0) (SMP55525); Cardiolipin Biosynthesis CL(i-13:0/a-13:0/i-20:0/i-17:0) (SMP55526); Cardiolipin Biosynthesis CL(i-13:0/a-13:0/i-20:0/i-18:0) (SMP55527); Cardiolipin Biosynthesis CL(i-13:0/a-13:0/i-20:0/i-19:0) (SMP55528); Cardiolipin Biosynthesis CL(i-13:0/a-13:0/i-20:0/i-20:0) (SMP55529)